Reactions with no subsystem in Arthrobacter phenanthrenivorans (strain DSM 18606 / JCM 16027 / LMG 23796 / Sphe3) (part 1 of 6)
Subsystem of Path2Models BMID000000141893, a genome-scale metabolic model of Arthrobacter phenanthrenivorans (strain DSM 18606 / JCM 16027 / LMG 23796 / Sphe3). It holds 836 reactions and 617 genes.

reaction | equation | compartment | EC | gene rule | PMID
citrate hydroxymutase | isocitrate(3-) <-> citrate | intracellular | 4.2.1.3 | Asphe3_16180 | -
citrate oxaloacetate-lyase (forming acetate from the pro-S carboxymethyl group of citrate) | citrate <-> acetate + oxaloacetate | intracellular | 4.1.3.6 | Asphe3_13820 or Asphe3_28740 or Asphe3_15040 or Asphe3_26730 or MetaCyc_GJHZ_1379_MONOMER or MetaCyc_GJHZ_2866_MONOMER or MetaCyc_GJHZ_3342_MONOMER | -
O3-acetyl-L-serine:thiosulfate 2-amino-2-carboxyethyltransferase (reducing, L-cysteine-forming) | H(+) + thioredoxin + trioxidosulfanidosulfate(1-) + O-acetyl-L-serine zwitterion <-> thioredoxin disulfide + acetate + L-cysteine zwitterion + HSO(3)(-) | intracellular | 2.5.1.47, 2.5.1.49, 4.2.99.8 | Asphe3_23230 or Asphe3_25010 or Asphe3_13260 | -
O-acetyl-L-homoserine:methanethiol 3-amino-3-carboxypropyltransferase | H(+) + acetate + L-methionine zwitterion <-> methanethiol + O-acetyl-L-homoserine zwitterion | intracellular | 2.5.1.49, 4.2.99.10 | MetaCyc_GJHZ_1323_MONOMER | -
RXN-14007 | 1-methylthio-xylulose 5-phosphate: C6H11O7PS + 2 H(+) <-> 1-deoxy-D-xylulose 5-phosphate(2-) + methanethiol | intracellular | - | - | -
R07464 | 4-methyl-5-(2-phosphonatooxyethyl)thiazole(2-) <-> C15815 + 1-deoxy-D-xylulose 5-phosphate(2-) + L-tyrosine zwitterion | intracellular | - | Asphe3_26410 | -
R07465 | 2-iminoacetate + C15815 + L-tyrosine zwitterion <-> 4-methyl-5-(2-phosphonatooxyethyl)thiazole(2-) | intracellular | - | Asphe3_26410 | -
MNXR24802_i | 2-iminoacetate + 1-deoxy-D-xylulose 5-phosphate(2-) + a thiocarboxy-adenylated-[ThiS-Protein] <-> a ThiS sulfur-carrier protein + 2 H2O + (R,Z)- 2-(2-carboxy-4-methylthiazol-5(2H)-ylidene)ethyl phosphate | intracellular | 2.8.1.10 | - | -
MNXR24017_i | diphosphate(3-) + a carboxy-adenylated-[ThiS sulfur-carrier protein] <-> a ThiS sulfur-carrier protein + ATP | intracellular | 2.7.7.73 | - | -
MNXR62641_i | 2 H(+) + 2-Methyl-4-amino-5-hydroxymethylpyrimidine diphosphate + (R,Z)- 2-(2-carboxy-4-methylthiazol-5(2H)-ylidene)ethyl phosphate <-> diphosphate(3-) + CO(2) + thiamine(1+) monophosphate(2-) | intracellular | 2.5.1.3 | MetaCyc_GJHZ_2637_MONOMER | -
pyruvate:NAD+ 2-oxidoreductase (CoA-acetylating) | CoA + pyruvate + NAD(+) <-> NADH(2-) + CO(2) + acetyl-CoA(4-) | intracellular | 1.2.1.-, 1.2.1.51, 1.2.4.1, 1.8.1.4, 2.3.1.12 | Asphe3_00690 or Asphe3_00700 or Asphe3_00710 or Asphe3_07180 or Asphe3_12670 or Asphe3_13720 or Asphe3_13730 or Asphe3_13740 or Asphe3_15880 or Asphe3_23320 or Asphe3_30510 or Asphe3_30520 or Asphe3_30530 or Asphe3_38490 or Asphe3_38500 or Asphe3_38510 or MetaCyc_GJHZ_71_MONOMER or MetaCyc_GJHZ_718_MONOMER or MetaCyc_GJHZ_1264_MONOMER or MetaCyc_GJHZ_1369_MONOMER or MetaCyc_GJHZ_1370_MONOMER or MetaCyc_GJHZ_3044_MONOMER or MetaCyc_GJHZ_3045_MONOMER or MetaCyc_GJHZ_3837_MONOMER or MetaCyc_GJHZ_3838_MONOMER | -
Acetyl-CoA:carbon-dioxide ligase (ADP-forming) | acetyl-CoA(4-) + Carboxybiotin-carboxyl-carrier protein <-> malonyl-CoA(5-) + Holo-[carboxylase] | intracellular | 6.4.1.2 | Asphe3_16820 or Asphe3_06680 or Asphe3_12820 or Asphe3_13770 | -
biotin-carboxyl-carrier-protein:carbon-dioxide ligase (ADP-forming) | ATP + bicarbonate + Holo-[carboxylase] <-> Carboxybiotin-carboxyl-carrier protein + ADP + phosphate | intracellular | 6.3.4.14 | Asphe3_06680 or Asphe3_12820 or Asphe3_13770 or Asphe3_16820 | -
MNXR22346_i | H2O + 3-[(3aS,4S,5R,7aS)-5-hydroxy-7a-methyl-1-oxo-octahydro-1H-inden-4-yl]-3-oxopropanoyl-CoA <-> H(+) + 3-[(3aS,4S,5R,7aS)-5-hydroxy-7a-methyl-1-oxo-octahydro-1H-indene-4-carboxylate + acetyl-CoA(4-) | intracellular | 3.1.2.- | - | -
MNXR24111_i | CoA + a [pyruvate dehydrogenase E2 protein] N6-S-acetyldihydrolipoyl-L-lysine <-> a [pyruvate dehydrogenase E2 protein] N6-dihydrolipoyl-L-lysine + acetyl-CoA(4-) | intracellular | 2.3.1.12 | MetaCyc_GJHZ_71_MONOMER or MetaCyc_GJHZ_718_MONOMER or MetaCyc_GJHZ_1264_MONOMER or MetaCyc_GJHZ_1369_MONOMER or MetaCyc_GJHZ_1370_MONOMER or MetaCyc_GJHZ_3044_MONOMER or MetaCyc_GJHZ_3045_MONOMER or MetaCyc_GJHZ_3837_MONOMER or MetaCyc_GJHZ_3838_MONOMER | -
MNXR24110_i | H(+) + NADH(2-) + a [pyruvate dehydrogenase E2 protein] N6-lipoyl-L-lysine <-> a [pyruvate dehydrogenase E2 protein] N6-dihydrolipoyl-L-lysine + NAD(+) | intracellular | 1.8.1.4 | MetaCyc_GJHZ_71_MONOMER or MetaCyc_GJHZ_718_MONOMER or MetaCyc_GJHZ_1264_MONOMER or MetaCyc_GJHZ_1369_MONOMER or MetaCyc_GJHZ_1370_MONOMER or MetaCyc_GJHZ_3044_MONOMER or MetaCyc_GJHZ_3045_MONOMER or MetaCyc_GJHZ_3837_MONOMER or MetaCyc_GJHZ_3838_MONOMER or MetaCyc_GJHZ_1585_MONOMER | -
2-Oxoglutarate dehydrogenase complex | CoA + 2-oxoglutarate + NAD(+) <-> NADH(2-) + CO(2) + succinyl-CoA(5-) | intracellular | 1.2.1.52, 1.2.4.2, 1.8.1.4, 2.3.1.61 | Asphe3_07180 or Asphe3_12670 or Asphe3_15870 or Asphe3_15880 or Asphe3_25090 | -
2-oxoglutarate:[dihydrolipoyllysine-residue succinyltransferase]-lipoyllysine 2-oxidoreductase (decarboxylating, acceptor-succinylating) | 2 H(+) + 2-oxoglutarate + Enzyme N6-(lipoyl)lysine <-> CO(2) + [Dihydrolipoyllysine-residue succinyltransferase] S-succinyldihydrolipoyllysine | intracellular | 1.2.4.2 | Asphe3_07180 or Asphe3_12670 or Asphe3_15870 or Asphe3_15880 or Asphe3_25090 | -
RXN-13158.c | NAD(+) + (2R,3S)-3-isopropylmalate(2-) <-> NADH(2-) + CO(2) + 4-methyl-2-oxopentanoate | intracellular | 1.1.1.85 | Asphe3_23980 or MetaCyc_GJHZ_2391_MONOMER | -
MNXR21898_i | H(+) + N,N-dihydroxy-L-phenylalaninate <-> CO(2) + H2O + N-benzylformamide | intracellular | - | - | -
MNXR21897_i | N-benzylformamide <-> (Z)-phenylacetaldoxime | intracellular | - | - | -
MNXR63068_i | H(+) + 2 H2O + (Z)-phenylacetaldoxime <-> NH4(+) + hydrogen peroxide + phenylacetaldehyde | intracellular | - | - | -
MNXR23555_i | H(+) + H2O + dioxygen + L-phenylalanine <-> CO(2) + NH4(+) + hydrogen peroxide + phenylacetaldehyde | intracellular | - | MetaCyc_GJHZ_417_MONOMER | -
MNXR62640_i | 2 H(+) + 2-Methyl-4-amino-5-hydroxymethylpyrimidine diphosphate + 2-(2-carboxy-4-methylthiazol-5-yl)ethyl phosphate <-> diphosphate(3-) + CO(2) + thiamine(1+) monophosphate(2-) | intracellular | 2.5.1.3 | MetaCyc_GJHZ_2637_MONOMER | -
MNXR22623_i | 2 H(+) + 2 dioxygen + 2 NADPH + L-phenylalanine <-> CO(2) + 3 H2O + N-benzylformamide + 2 NADP(+) | intracellular | 1.14.13.124 | - | -
MNXR61625_i | CoA + 2-oxoglutarate + NAD(+) <-> NADH(2-) + CO(2) + succinyl-CoA | intracellular | - | MetaCyc_GJHZ_1585_MONOMER | -
MNXR64187_i | ADP + phosphate + succinyl-CoA <-> CoA + succinate(2-) + ATP | intracellular | 6.2.1.5 | MetaCyc_GJHZ_851_MONOMER or MetaCyc_GJHZ_852_MONOMER | -
succinate:acceptor oxidoreductase | AH2 + fumarate(2-) <-> succinate(2-) + an oxidized electron acceptor | intracellular | 1.3.99.1 | Asphe3_11600 or Asphe3_11610 or Asphe3_11620 or Asphe3_11630 or MetaCyc_GJHZ_1158_MONOMER | -
MNXR62680_i | AH2 + (2E)-3-[(3aS,4S,5R,7aS)-5-hydroxy-7a-methyl-1-oxo-octahydro-1H-inden-4-yl]prop-2-enoyl-CoA <-> 5-hydroxy-3-[(3aS,4S,5R,7aS)-7a-methyl-1,5-dioxo-octahydro-1H-inden-4-yl]propanoyl-CoA + an oxidized electron acceptor | intracellular | 1.3.99.- | - | -
MNXR22342_i | H(+) + NADPH + 3-[(3aS,4S,7aS)-7a-methyl-1,5-dioxo-octahydro-1H-inden-4-yl]propanoyl-CoA <-> 5-hydroxy-3-[(3aS,4S,5R,7aS)-7a-methyl-1,5-dioxo-octahydro-1H-inden-4-yl]propanoyl-CoA + NADP(+) | intracellular | 1.1.1.145 | - | -
MNXR20331_i | H(+) + a trans-2-enoyl-[acyl-carrier protein] + NADPH <-> NADP(+) + a 2,3,4-saturated fatty acyl-[acp] | intracellular | 1.3.1.10 | - | -
MNXR20330_i | H(+) + NADH(2-) + a trans-2-enoyl-[acyl-carrier protein] <-> a 2,3,4-saturated fatty acyl-[acp] + NAD(+) | intracellular | 1.3.1.9 | - | -
MNXR36837_i | CO(2) + a 3-oxoacyl-[acp] + holo-[acyl-carrier protein] <-> a 2,3,4-saturated fatty acyl-[acp] + a malonyl-[acp] | intracellular | 2.3.1.41 | MetaCyc_GJHZ_4029_MONOMER or MetaCyc_GJHZ_2328_MONOMER or MetaCyc_GJHZ_2330_MONOMER | -
MNXR63931_i | a 1,2-diacylglycerol-3-phosphate + holo-[acyl-carrier protein] <-> 1-acyl-sn-glycerol 3-phosphate + a 2,3,4-saturated fatty acyl-[acp] | intracellular | 2.3.1.51 | - | -
acyl-ACP:1-acyl-sn-glycerol-3-phosphate 2-O-acyltransferase | a 1,2-diacylglycerol-3-phosphate + holo-[acyl-carrier protein] <-> 1-acyl-sn-glycerol 3-phosphate + acyl-[acyl-carrier protein] | intracellular | 2.3.1.51 | MetaCyc_GJHZ_1515_MONOMER or MetaCyc_GJHZ_1531_MONOMER or MetaCyc_GJHZ_1795_MONOMER or MetaCyc_GJHZ_2373_MONOMER | -
MNXR61508_i | CO(2) + a 3-oxoacyl-[acp] + holo-[acyl-carrier protein] <-> a malonyl-[acp] + acyl-[acyl-carrier protein] | intracellular | 2.3.1.41 | MetaCyc_GJHZ_4029_MONOMER or MetaCyc_GJHZ_2328_MONOMER or MetaCyc_GJHZ_2330_MONOMER | -
MNXR37884_i | CO(2) + a 3-oxo-myristoyl-[acp] + holo-[acyl-carrier protein] <-> a dodecanoyl-[acp] + a malonyl-[acp] | intracellular | 2.3.1.41 | MetaCyc_GJHZ_4029_MONOMER or MetaCyc_GJHZ_2328_MONOMER or MetaCyc_GJHZ_2330_MONOMER | -
MNXR37881_i | CO(2) + a 3-oxo-octanoyl-[acp] + holo-[acyl-carrier protein] <-> a malonyl-[acp] + a hexanoyl-[acp] | intracellular | 2.3.1.41 | MetaCyc_GJHZ_4029_MONOMER or MetaCyc_GJHZ_2328_MONOMER or MetaCyc_GJHZ_2330_MONOMER | -
MNXR24531_i | CoA + CO(2) + a 3-oxo-behenoyl-[acp] <-> icosanoyl-CoA(4-) + a malonyl-[acp] | intracellular | 2.3.1.41 | MetaCyc_GJHZ_4029_MONOMER or MetaCyc_GJHZ_2328_MONOMER or MetaCyc_GJHZ_2330_MONOMER | -
MNXR37882_i | CO(2) + a 3-oxo-decanoyl-[acp] + holo-[acyl-carrier protein] <-> an octanoyl-[acp] + a malonyl-[acp] | intracellular | 2.3.1.41 | MetaCyc_GJHZ_4029_MONOMER or MetaCyc_GJHZ_2328_MONOMER or MetaCyc_GJHZ_2330_MONOMER | -
MNXR63989_i | an octanoyl-[acp] + lipoylprotein <-> a [lipoyl-carrier protein] N6-octanoyl-L-lysine + holo-[acyl-carrier protein] | intracellular | 2.3.1.181 | MetaCyc_GJHZ_1578_MONOMER | -
MNXR63877_i | ATP + octanoate + lipoylprotein <-> diphosphate(3-) + AMP + a [lipoyl-carrier protein] N6-octanoyl-L-lysine | intracellular | - | - | -
MNXR63990_i | 2 5'-deoxyadenosine + 2 L-methionine zwitterion + a [lipoyl-carrier protein] N6-lipoyl-L-lysine <-> 2 S-adenosyl-L-methionine + a [lipoyl-carrier protein] N6-octanoyl-L-lysine + 2 hydrogen sulfide | intracellular | 2.8.1.8 | MetaCyc_GJHZ_1577_MONOMER or MetaCyc_GJHZ_3412_MONOMER | -
MNXR49040_i | H(+) + biotin + 2 5'-deoxyadenosine + 2 L-methionine zwitterion + an unsulfurated sulfur acceptor <-> dethiobiotin(1-) + 2 S-adenosyl-L-methionine + S-sulfanyl-[acceptor] | intracellular | 2.8.1.6 | MetaCyc_GJHZ_899_MONOMER | -
MNXR49618_i | an L-cysteine desulfurase + S-sulfanyl-[acceptor] <-> an [L-cysteine desulfurase]-S-sulfanyl-L-cysteine + a sulfur acceptor | intracellular | - | MetaCyc_GJHZ_2417_MONOMER or MetaCyc_GJHZ_2588_MONOMER or MetaCyc_GJHZ_1248_MONOMER | -
MNXR24160_i | L-cysteine zwitterion + an L-cysteine desulfurase <-> L-alanine zwitterion + an [L-cysteine desulfurase]-S-sulfanyl-L-cysteine | intracellular | 2.8.1.7 | MetaCyc_GJHZ_2417_MONOMER or MetaCyc_GJHZ_2588_MONOMER or MetaCyc_GJHZ_1248_MONOMER | -
MNXR22265_i | AMP + an L-cysteine desulfurase + a thiocarboxy-adenylated-[ThiS-Protein] <-> an [L-cysteine desulfurase]-S-sulfanyl-L-cysteine + a carboxy-adenylated-[ThiS sulfur-carrier protein] | intracellular | - | - | -
MNXR22178_i | a carboxy-adenylated small subunit of molybdopterin synthase + an [L-cysteine desulfurase]-S-sulfanyl-L-cysteine <-> a thiocarboxylated small subunit of molybdopterin synthase + AMP + an L-cysteine desulfurase | intracellular | 2.8.1.11 | - | -
MNXR63500_i | 2 a small subunit of molybdopterin synthase + molybdopterin(3-) <-> 2 a thiocarboxylated small subunit of molybdopterin synthase + precursor Z + H2O | intracellular | 2.8.1.12 | MetaCyc_GJHZ_1427_MONOMER | -
MNXR9544_i | diphosphate(3-) + precursor Z <-> GTP | intracellular | 4.1.99.18 | MetaCyc_GJHZ_1422_MONOMER | -
MNXR24016_i | a ThiI sulfur-carrier protein + AMP + a thiocarboxy-adenylated-[ThiS-Protein] <-> a [ThiI sulfur-carrier protein]-S-sulfanylcysteine + a carboxy-adenylated-[ThiS sulfur-carrier protein] | intracellular | - | - | -
MNXR49832_i | L-cysteine zwitterion + a [ThiI sulfur-carrier protein]-L-cysteine <-> a [ThiI sulfur-carrier protein]-S-sulfanylcysteine + L-alanine zwitterion | intracellular | 2.8.1.7 | MetaCyc_GJHZ_2417_MONOMER or MetaCyc_GJHZ_2588_MONOMER or MetaCyc_GJHZ_1248_MONOMER | -
MNXR21059_i | 2 H2O + N-acetyl-demethylphophinothricin tripeptide <-> 2 L-alanine zwitterion + N-acetyl demethylphosphinothricin | intracellular | - | - | -
MNXR62633_i | H(+) + L-cysteine zwitterion + a sulfur acceptor <-> L-alanine zwitterion + S-sulfanyl-[acceptor] | intracellular | 2.8.1.7 | MetaCyc_GJHZ_2417_MONOMER or MetaCyc_GJHZ_2588_MONOMER or MetaCyc_GJHZ_1248_MONOMER | -
MNXR49860_i | H(+) + S-adenosyl-L-homocysteine + 5'-deoxyadenosine + L-methionine zwitterion + an unsulfurated sulfur acceptor + 2-methylthio-N-6-isopentyl adenosine-37 tRNA <-> 2 S-adenosyl-L-methionine + N-6-isopentyl adenosine-37 tRNA + S-sulfanyl-[acceptor] | intracellular | 2.8.1.- | MetaCyc_GJHZ_1442_MONOMER | -
MNXR24120_i | 2 H(+) + an epoxyqueuosine34 in tRNA + adenine + L-methionine zwitterion <-> a 7-aminomethyl-7-deazaguanosine34 in tRNA + S-adenosyl-L-methionine | intracellular | 2.4.99.17 | - | -
MNXR63854_i | 7-ammoniomethyl-7-deazaguanine + a guanine34 in tRNA <-> a 7-aminomethyl-7-deazaguanosine34 in tRNA + guanine | intracellular | 2.4.2.29 | MetaCyc_GJHZ_621_MONOMER | -
MNXR62085_i | H(+) + queuine + a guanine34 in tRNA <-> guanine + queuosine at position 34 of a tRNA | intracellular | 2.4.2.29 | MetaCyc_GJHZ_621_MONOMER | -
MNXR49556_i | an epoxyqueuosine34 in tRNA <-> queuosine at position 34 of a tRNA | intracellular | - | - | -
MNXR24172_i | H2O + guanosine <-> aldehydo-D-ribose + guanine | intracellular | 3.2.2.1 | - | -
MNXR6175_i | H2O + uridine <-> uracil + aldehydo-D-ribose | intracellular | 3.2.2.3 | MetaCyc_GJHZ_1019_MONOMER | -
MNXR5507_i | H2O + cytidine <-> aldehydo-D-ribose + cytosine | intracellular | 3.2.2.- | - | -
MNXR62118_i | H(+) + ADP + D-ribose 5-phosphate <-> aldehydo-D-ribose + ATP | intracellular | 2.7.1.15 | MetaCyc_GJHZ_1017_MONOMER | -
MNXR24255_i | beta-D-ribose <-> aldehydo-D-ribose | intracellular | - | - | -
MNXR24137_i | uracil + an AP(apurinic or apyrimidinic) site created by glycosylic bond cleavage <-> a DNA with uracil | intracellular | 3.2.2.27 | MetaCyc_GJHZ_809_MONOMER | -
MNXR57386_i | H(+) + N2-methylguanine966 in 16S rRNA + S-adenosyl-L-homocysteine <-> guanine966 in 16S rRNA + S-adenosyl-L-methionine | intracellular | 2.1.1.171 | MetaCyc_GJHZ_1445_MONOMER or MetaCyc_GJHZ_2157_MONOMER | -
MNXR57577_i | 3 H(+) + 5'-deoxyadenosine + formate + L-methionine zwitterion + 4-amino-2-methyl-5-phosphonatomethylpyrimidine(2-) + carbon monoxide <-> S-adenosyl-L-methionine + 5-amino-1-(5-phosphonato-D-ribosyl)imidazol-3-ium | intracellular | 4.1.99.17 | MetaCyc_GJHZ_2348_MONOMER | -
MNXR64212_i | H(+) + S-adenosyl-L-homocysteine + a tRNA containing 5-methyluridine54 <-> S-adenosyl-L-methionine + a tRNA uridine54 | intracellular | 2.1.1.35 | MetaCyc_GJHZ_1614_MONOMER | -
MNXR57544_i | H(+) + S-adenosyl-L-homocysteine + an N1-methyladenine58 in tRNA <-> S-adenosyl-L-methionine + an adenine58 in tRNA | intracellular | 2.1.1.220 | MetaCyc_GJHZ_1892_MONOMER | -
MNXR24845_i | S-adenosyl-L-homocysteine + N7-methylguanine46 in tRNA <-> guanine46 in tRNA + S-adenosyl-L-methionine | intracellular | 2.1.1.33 | MetaCyc_GJHZ_3618_MONOMER | -
MNXR6043_i | S-adenosyl-L-homocysteine + precorrin-2(7-) <-> S-adenosyl-L-methionine + precorrin-1(8-) | intracellular | 2.1.1.107 | MetaCyc_GJHZ_2929_MONOMER | -
S-adenosyl-L-methionine:uroporphyrinogen-III C-methyltransferase | H(+) + S-adenosyl-L-homocysteine + precorrin-1(8-) <-> S-adenosyl-L-methionine + uroporphyrinogen III(8-) | intracellular | 2.1.1.107 | MetaCyc_GJHZ_2929_MONOMER | -
MNXR5286_i | H(+) + 2 S-adenosyl-L-homocysteine + precorrin-2(7-) <-> 2 S-adenosyl-L-methionine + uroporphyrinogen III(8-) | intracellular | 2.1.1.107 | MetaCyc_GJHZ_2929_MONOMER | -
MNXR23773_i | H(+) + menaquinol-10 + S-adenosyl-L-homocysteine <-> S-adenosyl-L-methionine + demethylmenaquinol-10 | intracellular | 2.1.1.163 | MetaCyc_GJHZ_85_MONOMER or MetaCyc_GJHZ_1702_MONOMER or MetaCyc_GJHZ_2945_MONOMER or MetaCyc_GJHZ_3451_MONOMER | -
MNXR63732_i | H(+) + diphosphate(3-) + CO(2) + demethylmenaquinol-10 <-> H(+) + all-trans-decaprenyl diphosphate + 1,4-dihydroxy-2-naphthoate | intracellular | 2.5.1.74 | - | -
MNXR63708_i | H(+) + all-trans-Heptaprenyl diphosphate + 1,4-dihydroxy-2-naphthoate <-> diphosphate(3-) + CO(2) + demethylmenaquinol-7 | intracellular | 2.5.1.74 | - | -
MNXR62488_i | H(+) + menaquinol-7 + S-adenosyl-L-homocysteine <-> S-adenosyl-L-methionine + demethylmenaquinol-7 | intracellular | 2.1.1.163 | MetaCyc_GJHZ_85_MONOMER or MetaCyc_GJHZ_1702_MONOMER or MetaCyc_GJHZ_2945_MONOMER or MetaCyc_GJHZ_3451_MONOMER | -
MNXR49698_i | S-adenosyl-L-homocysteine + a methylated methyl acceptor <-> S-adenosyl-L-methionine + a demethylated methyl acceptor | intracellular | 2.1.1.- | - | -
MNXR23702_i | H(+) + menaquinol-9 + S-adenosyl-L-homocysteine <-> S-adenosyl-L-methionine + demethylmenaquinol-9 | intracellular | 2.1.1.163 | MetaCyc_GJHZ_85_MONOMER or MetaCyc_GJHZ_1702_MONOMER or MetaCyc_GJHZ_2945_MONOMER or MetaCyc_GJHZ_3451_MONOMER | -
MNXR57578_i | 2 H(+) + 2-iminoacetate + 5'-deoxyadenosine + L-methionine zwitterion + 4-methylphenol + an oxidized electron acceptor <-> S-adenosyl-L-methionine + AH2 + L-tyrosine zwitterion | intracellular | 4.1.99.19 | - | -
D-Gluconate:acceptor 2-oxidoreductase | AH2 + 2-dehydro-D-gluconate <-> D-gluconate + an oxidized electron acceptor | intracellular | 1.1.99.3 | MetaCyc_GJHZ_3467_MONOMER | -
MNXR61977_i | 2 H(+) + 3 AH2 + heme b + 3 dioxygen <-> Fe(2+) + 3 H2O + biliverdin(2-) + carbon monoxide + 3 an oxidized electron acceptor | intracellular | 1.14.99.3 | MetaCyc_GJHZ_1932_MONOMER | -
MNXR63676_i | AH2 + benzoylsuccinyl-CoA <-> 2-carboxymethyl-3-hydroxyphenylpropionyl-CoA + an oxidized electron acceptor | intracellular | - | MetaCyc_GJHZ_1624_MONOMER | -
MNXR62220_i | H(+) + H2O + phosphonoformaldehyde + an oxidized electron acceptor <-> AH2 + phosphonatoformate | intracellular | - | MetaCyc_GJHZ_3452_MONOMER | -
MNXR62221_i | 5 H(+) + phosphonoformaldehyde + an oxidized electron acceptor <-> AH2 + hydroxymethylphosphonate | intracellular | - | - | -
donor:hydrogen-peroxide oxidoreductase | 2 H2O + an oxidized electron acceptor <-> hydrogen peroxide + AH2 | intracellular | 1.11.1.16, 1.11.1.21, 1.11.1.7 | MetaCyc_GJHZ_1130_MONOMER | -
MNXR62455_i | AH2 + 3-(cyclohexa-1,3-dien-1-yl)-2-oxopropanoate <-> an oxidized electron acceptor + 3-[(1S)-cyclohex-3-en-1-yl)]-2-oxopropanoate | intracellular | - | - | -
MNXR62454_i | AH2 + prephenate <-> dehydroprephenate + an oxidized electron acceptor | intracellular | - | - | -
MNXR21674_i | H(+) + dehydroprephenate <-> CO(2) + H2O + 3-(cyclohexa-1,3-dien-1-yl)-2-oxopropanoate | intracellular | - | - | -
MNXR20389_i | glycine + a [glycine-cleavage complex H protein] N6-lipoyl-L-lysine <-> a [glycine-cleavage complex H protein] N6-aminomethyldihydrolipoyl-L-lysine + CO(2) | intracellular | 1.4.4.2 | MetaCyc_GJHZ_799_MONOMER or MetaCyc_GJHZ_3417_MONOMER | -
MNXR20390_i | a [glycine-cleavage complex H protein] N6-aminomethyldihydrolipoyl-L-lysine + (6S)-5,6,7,8-tetrahydrofolate <-> a [glycine-cleavage complex H protein] N6-dihydrolipoyl-L-lysine + NH4(+) + (6R)-5,10-methylenetetrahydrofolate | intracellular | 2.1.2.10 | MetaCyc_GJHZ_2843_MONOMER or MetaCyc_GJHZ_800_MONOMER or MetaCyc_GJHZ_3416_MONOMER | -
MNXR23378_i | H(+) + NADH(2-) + a [glycine-cleavage complex H protein] N6-lipoyl-L-lysine <-> a [glycine-cleavage complex H protein] N6-dihydrolipoyl-L-lysine + NAD(+) | intracellular | 1.8.1.4 | - | -
L-Histidinol:NAD+ oxidoreductase | 3 H(+) + 2 NADH(2-) + L-histidine zwitterion <-> L-histidinol(1+) + H2O + 2 NAD(+) | intracellular | 1.1.1.23 | Asphe3_15660 or MetaCyc_GJHZ_1563_MONOMER | -
MNXR22324_i | H(+) + NADH(2-) + 3,22-dioxochol-4-en-24-oyl-CoA <-> NAD(+) + 22-hydroxy-3-oxochol-4-en-24-oyl-CoA | intracellular | 1.1.1.35 | MetaCyc_GJHZ_86_MONOMER or MetaCyc_GJHZ_410_MONOMER or MetaCyc_GJHZ_1624_MONOMER or MetaCyc_GJHZ_3450_MONOMER or MetaCyc_GJHZ_1999_MONOMER or MetaCyc_GJHZ_3180_MONOMER | -
MNXR62331_i | H(+) + NADH(2-) + bicarbonate + propanoyl-CoA <-> CoA + H2O + NAD(+) + (S)-methylmalonate semialdehyde | intracellular | 1.2.1.27 | - | -
RXN-14056 | (R)-methylmalonate-semialdehyde <-> (S)-methylmalonate semialdehyde | intracellular | - | - | -
MNXR23934_i | H(+) + NADH(2-) + a trans-octadec-2-enoyl-[acp] <-> a stearoyl-[acp] + NAD(+) | intracellular | 1.3.1.9 | - | -
MNXR63775_i | H2O + a stearoyl-[acp] <-> H(+) + stearate + holo-[acyl-carrier protein] | intracellular | 3.1.2.14 | - | -
MNXR37883_i | CO(2) + a 3-oxo-dodecanoyl-[acp] + holo-[acyl-carrier protein] <-> a decanoyl-[acp] + a malonyl-[acp] | intracellular | 2.3.1.41 | MetaCyc_GJHZ_4029_MONOMER or MetaCyc_GJHZ_2328_MONOMER or MetaCyc_GJHZ_2330_MONOMER | -
MNXR63795_i | H(+) + a decanoyl-[acp] + malonyl-CoA <-> CoA + CO(2) + a 3-oxo-dodecanoyl-[acp] | intracellular | 2.3.1.41 | MetaCyc_GJHZ_4029_MONOMER or MetaCyc_GJHZ_2328_MONOMER or MetaCyc_GJHZ_2330_MONOMER | -
MNXR23874_i | H(+) + NADPH + a 3-oxo-dodecanoyl-[acp] <-> a (R)-3-hydroxydodecanoyl-[acp] + NADP(+) | intracellular | 1.1.1.100 | - | -
MNXR23875_i | H2O + a trans dodec-2-enoyl-[acp] <-> a (R)-3-hydroxydodecanoyl-[acp] | intracellular | 4.2.1.59 | - | -
MNXR21510_i | H(+) + a 3-oxo-pimelyl-[acp] methyl ester + NADPH <-> a 3R-hydroxypimelyl-[acp] methyl ester + NADP(+) | intracellular | 1.1.1.100 | - | -
MNXR64040_i | H(+) + a cis,cis-delta7,19-3-oxo-C38:2-[acp] + NADPH <-> a cis,cis-delta7,19-3-hydroxyC38:2-[acp] + NADP(+) | intracellular | 1.1.1.100 | MetaCyc_GJHZ_1841_MONOMER | -
MNXR64074_i | H(+) + a cis,cis-delta21,39-3-oxo-C58:2-[acp] + NADPH <-> a cis,cis-delta21,39-3-hydroxyC58:2-[acp] + NADP(+) | intracellular | 1.1.1.100 | MetaCyc_GJHZ_1841_MONOMER | -
MNXR64085_i | H(+) + a cis,cis-delta11,29-3-oxo-C48:2-[acp] + NADPH <-> a cis,cis-delta11,29-3-hydroxy C48:2-[acp] + NADP(+) | intracellular | 1.1.1.100 | MetaCyc_GJHZ_1841_MONOMER | -
MNXR13501_i | H(+) + phenylacetaldehyde + NADPH <-> 2-phenylethanol + NADP(+) | intracellular | 1.1.1.-, 1.1.1.1, 1.1.1.90 | - | -
MNXR64091_i | H(+) + a cis,cis-delta19,31-3-oxo-C50:2-[acp] + NADPH <-> a cis,cis-delta19,31-3-hydroxyC50:2-[acp] + NADP(+) | intracellular | 1.1.1.100 | MetaCyc_GJHZ_1841_MONOMER | -
MNXR20965_i | H(+) + a 3-oxo-cis-Δ7-tetradecenoyl-[acp] + NADPH <-> a 3R-hydroxy cis Δ7-tetradecenoyl-[acp] + NADP(+) | intracellular | 1.1.1.100 | MetaCyc_GJHZ_1841_MONOMER | -
MNXR20966_i | a 3R-hydroxy cis Δ7-tetradecenoyl-[acp] <-> a trans-Δ3-cis-Δ7-tetradecenoyl-[acp] + H2O | intracellular | 4.2.1.59 | - | -
MNXR20967_i | H(+) + a trans-Δ3-cis-Δ7-tetradecenoyl-[acp] + NADPH <-> a cis-Δ7-tetradecenoyl-[acp] + NADP(+) | intracellular | 1.3.1.10 | - | -
MNXR37316_i | a 3-oxo-cis-Δ9-hexadecenoyl-[acp] + CO(2) + holo-[acyl-carrier protein] <-> a cis-Δ7-tetradecenoyl-[acp] + a malonyl-[acp] | intracellular | 2.3.1.41 | MetaCyc_GJHZ_4029_MONOMER or MetaCyc_GJHZ_2328_MONOMER or MetaCyc_GJHZ_2330_MONOMER | -
MNXR64018_i | a cis-delta19-C38:1-[acp] + a malonyl-[acp] <-> a cis-delta21-3-oxo-C40:1-[acp] + CO(2) + holo-[acyl-carrier protein] | intracellular | 2.3.1.41 | MetaCyc_GJHZ_4029_MONOMER or MetaCyc_GJHZ_2328_MONOMER or MetaCyc_GJHZ_2330_MONOMER | -
MNXR64043_i | H(+) + a cis-delta21-3-oxo-C40:1-[acp] + NADPH <-> a cis-delta21-3-hydroxyC40:1-[acp] + NADP(+) | intracellular | 1.1.1.100 | - | -
MNXR3146_i | H(+) + (S)-2-hydroxy-2-ethyl-3-oxobutanoate + NADPH <-> (2R,3R)-2,3-dihydroxy-3-methylpentanoate + NADP(+) | intracellular | 1.1.1.86 | MetaCyc_GJHZ_2398_MONOMER | -
MNXR23892_i | H(+) + a 3-oxo-cis-vaccenoyl-[acp] + NADPH <-> a (R)-3-hydroxy-cis-vaccenoyl-[acp] + NADP(+) | intracellular | 1.1.1.100 | - | -
MNXR23893_i | a (R)-3-hydroxy-cis-vaccenoyl-[acp] <-> a cis-vaccen-2-enoyl-[acp] + H2O | intracellular | 4.2.1.59 | - | -
MNXR23894_i | H(+) + a cis-vaccen-2-enoyl-[acp] + NADPH <-> a cis-vaccenoyl-[acp] + NADP(+) | intracellular | - | - | -
MNXR37890_i | H(+) + cis-vaccenate + holo-[acyl-carrier protein] <-> a cis-vaccenoyl-[acp] + H2O | intracellular | 3.1.2.14 | - | -
MNXR64031_i | H(+) + a cis,cis-delta13,25-3-oxo-C44:2-[acp] + NADPH <-> a cis,cis-delta13,25-3-hydroxyC44:2-[acp] + NADP(+) | intracellular | 1.1.1.100 | MetaCyc_GJHZ_1841_MONOMER | -
MNXR64012_i | H(+) + a cis-delta19-3-oxo-C38:1-[acp] + NADPH <-> a cis-delta19-3-hydroxyC38:1-[acp] + NADP(+) | intracellular | 1.1.1.100 | - | -
MNXR62701_i | H(+) + NADPH + selenodiglutathione(2-) <-> H(+) + NADP(+) + glutathione + glutathioselenol(1-) | intracellular | - | - | -
MNXR62703_i | H(+) + NADPH + glutathioselenol(1-) <-> NADP(+) + glutathione + hydrogen selenide | intracellular | - | - | -
MNXR62674_i | 3 H(+) + selenous acid + AMP + glutathione disulfide(2-) <-> 2 H(+) + adenosine 5'-phosphoselenate + 2 glutathione | intracellular | 1.8.4.9 | - | -
MNXR63158_i | glutathione + 4-hydroxynon-2-enal <-> 4-hydroxy-2-nonenal-glutathione conjugate | intracellular | 2.5.1.18 | MetaCyc_GJHZ_1866_MONOMER | -
MNXR61974_i | H(+) + 2,4-dinitrophenyl-S-glutathione + Cl(-) <-> 1-chloro-2,4-dinitrobenzene + glutathione | intracellular | 2.5.1.18 | MetaCyc_GJHZ_1866_MONOMER | -
MNXR20437_i | glutathione + RX <-> HX + a glutathione-toxin conjugate | intracellular | 2.5.1.18 | MetaCyc_GJHZ_1866_MONOMER | -
MNXR23659_i | hypoglycin A + glutathione <-> hypoglycin B + L-cysteinylglycine | intracellular | 2.3.2.2 | MetaCyc_GJHZ_1092_MONOMER or MetaCyc_GJHZ_3793_MONOMER | -
MNXR23882_i | H(+) + NADPH + a 3-oxo-palmitoyl-[acp] <-> an (R)-3-hydroxypalmitoyl-[acp] + NADP(+) | intracellular | 1.1.1.100 | - | -
MNXR20008_i | H2O + a trans hexadecenoyl-[acp] <-> an (R)-3-hydroxypalmitoyl-[acp] | intracellular | 4.2.1.59 | - | -
MNXR64021_i | H(+) + a cis-delta11-3-oxo-C30:1-[acp] + NADPH <-> a cis-delta11-3-hydroxyC30:1-[acp] + NADP(+) | intracellular | 1.1.1.100 | - | -
MNXR64035_i | H(+) + a cis-delta9-3-oxo-C28:1-[acp] + NADPH <-> a cis-delta9-3-hydroxyC28:1-[acp] + NADP(+) | intracellular | 1.1.1.100 | - | -
MNXR64079_i | H(+) + a cis,cis-delta17,29-3-oxo-C48:2-[acp] + NADPH <-> a cis,cis-delta17,29-3-hydroxyC48:2-[acp] + NADP(+) | intracellular | 1.1.1.100 | MetaCyc_GJHZ_1841_MONOMER | -
MNXR21506_i | H(+) + a 3-oxo-glutaryl-[acp] methyl ester + NADPH <-> a 3R-hydroxyglutaryl-[acp] methyl ester + NADP(+) | intracellular | 1.1.1.100 | - | -
MNXR23888_i | H(+) + a 3-oxo-petroslinoyl-[acp] + NADPH <-> a (R)-3-hydroxypetroselinoyl-[acp] + NADP(+) | intracellular | 1.1.1.100 | - | -
MNXR64039_i | H(+) + a cis-delta13-3-oxo-C32:1-[acp] + NADPH <-> a cis-delta13-3-hydroxyC32:1-[acp] + NADP(+) | intracellular | 1.1.1.100 | - | -
MNXR64051_i | H(+) + a cis-delta15-3-oxo-C34:1-[acp] + NADPH <-> a cis-delta15-3-hydroxyC34:1-[acp] + NADP(+) | intracellular | 1.1.1.100 | - | -